Pathway: Metabolic pathways - Camelina sativa (false flax) (part 5 of 15)
KEGG pathway csat01100
Organism: Camelina sativa (false flax) (Eukaryotes > Plants > Eudicots > Mustard family)
Genes are placed on KEGG's reference pathway by orthology. The organism may not use every step.

[Ornithine biosynthesis, glutamate => ornithine (module M00028, complete in this genome)]
Step 2: N-Acetyl-L-glutamate <=> N-Acetyl-L-glutamate 5-phosphate. Reaction R02649. No gene is listed for this step.
Step 3: N-Acetyl-L-glutamate 5-phosphate <=> N-Acetyl-L-glutamate 5-semialdehyde. N-Acetyl-L-glutamate 5-semialdehyde + Orthophosphate + NADP+ <=> N-Acetyl-L-glutamate 5-phosphate + NADPH + H+ (R03443, EC 1.2.1.38). Catalysed by N-acetyl-gamma-glutamyl-phosphate reductase: 104702387, 104747901, 104766847.
Step 4: N-Acetyl-L-glutamate 5-semialdehyde <=> N-Acetylornithine. N-Acetylornithine + 2-Oxoglutarate <=> N-Acetyl-L-glutamate 5-semialdehyde + L-Glutamate (R02283, EC 2.6.1.11). Catalysed by acetylornithine aminotransferase: 104703376, 104714317, 104752460.
Step 5: N-Acetylornithine <=> L-Ornithine. N-Acetylornithine + H2O <=> Acetate + L-Ornithine (R00669, EC 3.5.1.14, 3.5.1.16). Catalysed by acetylornithine deacetylase: 104718546, 104723297, 109124845; aminoacylase: 104716103, 104716105, 104719897, 104729133, 104742184, 104757947, 104777562, 104777586, 104781947, 104786010, 109124733. Alternatively: N-Acetylornithine + L-Glutamate <=> L-Ornithine + N-Acetyl-L-glutamate (R02282, EC 2.3.1.35). Catalysed by glutamate N-acetyltransferase / amino-acid N-acetyltransferase: 104782175, 104785759, 104792536.

[Guanine ribonucleotide biosynthesis, IMP => GDP,GTP (module M00050, complete in this genome)]
Step 1: IMP <=> Xanthosine 5'-phosphate. IMP + NAD+ + H2O <=> Xanthosine 5'-phosphate + NADH + H+ (R01130, EC 1.1.1.205). Catalysed by IMP dehydrogenase: 104703298, 104714241, 104752383, 104755954, 104775408, 109124597.
Step 2: Xanthosine 5'-phosphate <=> GMP. ATP + Xanthosine 5'-phosphate + Ammonia <=> AMP + Diphosphate + GMP (R01230, EC 6.3.5.2). Catalysed by GMP synthase (glutamine-hydrolysing): 104703988, 104714719, 109124642. Alternatively: ATP + Xanthosine 5'-phosphate + L-Glutamine + H2O <=> AMP + Diphosphate + GMP + L-Glutamate (R01231, EC 6.3.5.2). Catalysed by GMP synthase (glutamine-hydrolysing): 104703988, 104714719, 109124642.
Step 3: GMP <=> GDP. ATP + GMP <=> ADP + GDP (R00332, EC 2.7.4.8). Catalysed by guanylate kinase: 104706213, 104712430, 104720550, 104735957, 104744784, 104764307, 104773784, 104781662, 104782680, 104792044, 104793105.
Step 4: GDP <=> GTP. ATP + GDP <=> ADP + GTP (R00330, EC 2.7.4.6). Catalysed by nucleoside-diphosphate kinase: 104707235, 104707386, 104715688, 104717898, 104719470, 104719564, 104722613, 104726939, 104731077, 104736944, 104737090, 104741019, 104793882, 109124726.

[Pyrimidine ribonucleotide biosynthesis, UMP => UDP/UTP,CDP/CTP (module M00052, complete in this genome)]
Step 1: UMP <=> UDP. ATP + UMP <=> ADP + UDP (R00158, EC 2.7.4.22). Catalysed by uridylate kinase: 104746243.
Step 2: UDP <=> UTP. ATP + UDP <=> ADP + UTP (R00156, EC 2.7.4.6). Catalysed by nucleoside-diphosphate kinase: 104707235, 104707386, 104715688, 104717898, 104719470, 104719564, 104722613, 104726939, 104731077, 104736944, 104737090, 104741019, 104793882, 109124726.
Step 3: UTP <=> CTP. ATP + UTP + Ammonia <=> ADP + Orthophosphate + CTP (R00571, EC 6.3.4.2). Catalysed by CTP synthase: 104757473, 104765034, 104777121. Alternatively: ATP + UTP + L-Glutamine + H2O <=> ADP + Orthophosphate + CTP + L-Glutamate (R00573, EC 6.3.4.2). Catalysed by CTP synthase: 104757473, 104765034, 104777121.
Step 4: CTP <=> CDP. ATP + CDP <=> ADP + CTP (R00570, EC 2.7.4.6). Catalysed by nucleoside-diphosphate kinase: 104707235, 104707386, 104715688, 104717898, 104719470, 104719564, 104722613, 104726939, 104731077, 104736944, 104737090, 104741019, 104793882, 109124726.

[Flavanone biosynthesis, phenylalanine => naringenin (module M00137, complete in this genome)]
Step 1: L-Phenylalanine <=> trans-Cinnamate. Reaction R00697 (104745212, 104761517, 104781181, 104792487), as in step 1 of module M00039.
Step 2: trans-Cinnamate <=> 4-Coumarate. Reaction R02253 (104700439, 104749839, 104786614), as in step 2 of module M00039.
Step 3: 4-Coumarate <=> p-Coumaroyl-CoA. Reaction R01616 (104700911, 104703904, 104707689, 104714635, 104716015, 104723160, 104731674, 104737380, 104741118, 104742683, 104744060, 104746547, 104746553, 104750307, 104752954, 104758483, 104762477, 104766013, 104766017, 104778081, 104786287, 104786311, 104787492), as in step 4 of module M00039.
Step 4: p-Coumaroyl-CoA <=> Naringenin chalcone. p-Coumaroyl-CoA + 3 Malonyl-CoA <=> Naringenin chalcone + 4 CoA + 3 CO2 (R01613, EC 2.3.1.74). Catalysed by chalcone synthase: 104705657, 104735408, 104769619.
Step 5: Naringenin chalcone <=> Naringenin. Naringenin <=> Naringenin chalcone (R02446, EC 5.5.1.6). Catalysed by chalcone isomerase: 104712134.

[Tyrosine degradation, tyrosine => homogentisate (module M00044, complete in this genome)]
Step 1: L-Tyrosine <=> 3-(4-Hydroxyphenyl)pyruvate. L-Tyrosine + 2-Oxoglutarate <=> 3-(4-Hydroxyphenyl)pyruvate + L-Glutamate (R00734, EC 2.6.1.1, 2.6.1.5, 2.6.1.9). Catalysed by aspartate aminotransferase, chloroplastic: 104716988, 104721635, 104730077; tyrosine aminotransferase: 104707597, 104716905, 104716943, 104717364, 104717365, 104720487, 104722058, 104722059, 104722060, 104725917, 104729122, 104730504, 104730505, 104731110, 104732579, 104737296, 104761425, 104785743; histidinol-phosphate aminotransferase: 104701854, 104712768, 104751035; aspartate aminotransferase, cytoplasmic: 104703889, 104705418, 104706286, 104714621, 104735164, 104736023, 104752934, 104769382, 104770321; aspartate aminotransferase, mitochondrial: 104700375, 104749778, 104786532; bifunctional aspartate aminotransferase and glutamate/aspartate-prephenate aminotransferase: 104713666, 104751865, 109124540.
Step 2: 3-(4-Hydroxyphenyl)pyruvate <=> Homogentisate. 3-(4-Hydroxyphenyl)pyruvate + Oxygen <=> Homogentisate + CO2 (R02521, EC 1.13.11.27). Catalysed by 4-hydroxyphenylpyruvate dioxygenase: 104739209, 104759096, 104759097, 104764504, 109125260.
Step 3: Homogentisate <=> 4-Maleylacetoacetate. Homogentisate + Oxygen <=> 4-Maleylacetoacetate (R02519, EC 1.13.11.5). Catalysed by homogentisate 1,2-dioxygenase: 104761434.
Step 4: 4-Maleylacetoacetate <=> 4-Fumarylacetoacetate (R03181, EC 5.2.1.2). Catalysed by maleylacetoacetate isomerase: 104750712, 104750719, 104779585, 104787929.
Step 5: 4-Fumarylacetoacetate <=> Acetoacetate + Fumarate. Acetoacetate + Fumarate <=> 4-Fumarylacetoacetate + H2O (R01364, EC 3.7.1.2). Catalysed by fumarylacetoacetase: 104739856, 104770884, 109124697.

[Biotin biosynthesis, pimeloyl-ACP/CoA => biotin (module M00123, complete in this genome)]
Step 1: Pimeloyl-[acyl-carrier protein] <=> 8-Amino-7-oxononanoate. Pimeloyl-[acyl-carrier protein] + L-Alanine <=> 8-Amino-7-oxononanoate + Acyl-carrier protein + CO2 (R10124, EC 2.3.1.47). Catalysed by 8-amino-7-oxononanoate synthase: 104708657, 104734472, 104768657.
Step 2: New starting compound: Pimeloyl-CoA <=> 8-Amino-7-oxononanoate. Pimeloyl-CoA + L-Alanine <=> 8-Amino-7-oxononanoate + CoA + CO2 (R03210, EC 2.3.1.47). Catalysed by 8-amino-7-oxononanoate synthase: 104708657, 104734472, 104768657.
Step 3: 8-Amino-7-oxononanoate <=> 7,8-Diaminononanoate. S-Adenosyl-L-methionine + 8-Amino-7-oxononanoate <=> S-Adenosyl-4-methylthio-2-oxobutanoate + 7,8-Diaminononanoate (R03231, EC 2.6.1.62). Catalysed by bifunctional dethiobiotin synthetase / spermidine---8-amino-7-oxononanoate transaminase: 104726316, 104734606, 104761844.
Step 4: 7,8-Diaminononanoate <=> Dethiobiotin. ATP + 7,8-Diaminononanoate + CO2 <=> ADP + Orthophosphate + Dethiobiotin (R03182, EC 6.3.3.3). Catalysed by bifunctional dethiobiotin synthetase / spermidine---8-amino-7-oxononanoate transaminase: 104726316, 104734606, 104761844.
Step 5: Dethiobiotin <=> Biotin. Dethiobiotin + Sulfur donor + 2 S-Adenosyl-L-methionine + 2 e- + 2 H+ <=> Biotin + 2 L-Methionine + 2 5'-Deoxyadenosine (R01078, EC 2.8.1.6). Catalysed by biotin synthase: 104782851, 104785018, 104793267.

[N-glycan precursor trimming (module M00073, complete in this genome)]
Step 1: (Glc)3 (GlcNAc)2 (Man)9 (Asn)1 <=> (Glc)2 (GlcNAc)2 (Man)9 (Asn)1. H2O + G00009 <=> beta-D-Glucose + G00171 (R05979, EC 3.2.1.106). Catalysed by mannosyl-oligosaccharide glucosidase: 104701354, 104741330, 104750548, 104757041, 104787756.
Step 2: (Glc)2 (GlcNAc)2 (Man)9 (Asn)1 <=> (Glc)1 (GlcNAc)2 (Man)9 (Asn)1. H2O + G00171 <=> D-Glucose + G00010 (R05980, EC 3.2.1.207). Catalysed by mannosyl-oligosaccharide alpha-1,3-glucosidase: 104727012, 104741841, 104762526.
Step 3: (Glc)1 (GlcNAc)2 (Man)9 (Asn)1 <=> (GlcNAc)2 (Man)9 (Asn)1. H2O + G00010 <=> D-Glucose + G00011 (R05981, EC 3.2.1.207). Catalysed by mannosyl-oligosaccharide alpha-1,3-glucosidase: 104727012, 104741841, 104762526.
Step 4: (GlcNAc)2 (Man)9 (Asn)1 <=> (GlcNAc)2 (Man)8 (Asn)1. H2O + G00011 <=> D-Mannose + G10694 (R06722, EC 3.2.1.209). Catalysed by endoplasmic reticulum Man9GlcNAc2 1,2-alpha-mannosidase: 104741591, 104757343, 104777030.
Step 5: (GlcNAc)2 (Man)8 (Asn)1 <=> (GlcNAc)2 (Man)5 (Asn)1. G10694 + 3 H2O <=> G00012 + 3 D-Mannose (R12479, EC 3.2.1.113). Catalysed by mannosyl-oligosaccharide alpha-1,2-mannosidase: 104742673, 104746533, 104758469, 104778068, 104786120.

[Molybdenum cofactor biosynthesis, GTP => molybdenum cofactor (module M00880, complete in this genome)]
Step 1: GTP <=> (8S)-3',8-Cyclo-7,8-dihydroguanosine 5'-triphosphate. GTP + S-Adenosyl-L-methionine + Reduced acceptor <=> (8S)-3',8-Cyclo-7,8-dihydroguanosine 5'-triphosphate + 5'-Deoxyadenosine + L-Methionine + Acceptor (R09394, EC 4.1.99.22). Catalysed by GTP 3',8-cyclase: 104700266, 104749671, 104786410.
Step 2: (8S)-3',8-Cyclo-7,8-dihydroguanosine 5'-triphosphate <=> Precursor Z. (8S)-3',8-Cyclo-7,8-dihydroguanosine 5'-triphosphate + H2O <=> Precursor Z + Diphosphate (R11372, EC 4.6.1.17). Catalysed by cyclic pyranopterin monophosphate synthase: 104738664, 104754274, 104759180.
Step 3: Precursor Z <=> Molybdopterin. Precursor Z + 2 Thiocarboxy-[sulfur-carrier protein] <=> Molybdopterin + 2 Sulfur-carrier protein (R09395, EC 2.8.1.12). Catalysed by molybdopterin synthase catalytic subunit: 104782911, 104784962, 104793315.
Step 4: Molybdopterin <=> Adenylated molybdopterin. ATP + Molybdopterin <=> Diphosphate + Adenylated molybdopterin (R09726, EC 2.7.7.75). Catalysed by gephyrin: 104706453, 104736178, 104770485.
Step 5: Adenylated molybdopterin <=> Molybdoenzyme molybdenum cofactor. Adenylated molybdopterin + Molybdate <=> Molybdoenzyme molybdenum cofactor + AMP + H2O (R09735, EC 2.10.1.1). Catalysed by gephyrin: 104706453, 104736178, 104770485.

[Pyrimidine deoxyribonucleotide biosynthesis, UDP => dTTP (module M00938, complete in this genome)]
Step 1: UDP <=> dUDP. Reaction R02018 (104713628, 104716214, 104720856, 104751830, 104757556, 104757567, 104710524, 104746859, 104766272, 104779931, 104788541, 104790355), as in step 7 of module M00053.
Step 2: dUDP <=> dUTP. Reaction R02331 (104707235, 104707386, 104715688, 104717898, 104719470, 104719564, 104722613, 104726939, 104731077, 104736944, 104737090, 104741019, 104793882, 109124726), as in step 8 of module M00053.
Step 3: dUTP <=> dUMP. Reaction R02100. No gene is listed for this step.
Step 4: dUMP <=> dTMP. dUMP + 5,10-Methylenetetrahydrofolate <=> Dihydrofolate + dTMP (R02101, EC 2.1.1.45). Catalysed by dihydrofolate reductase / thymidylate synthase: 104702701, 104713608, 104716677, 104721335, 104729758, 104747430, 104751813, 104766934, 104792357.
Step 5: dTMP <=> dTDP. ATP + dTMP <=> ADP + dTDP (R02094, EC 2.7.4.9). Catalysed by dTMP kinase: 104726527, 104736678.
Step 6: dTDP <=> dTTP. ATP + dTDP <=> ADP + dTTP (R02093, EC 2.7.4.6). Catalysed by nucleoside-diphosphate kinase: 104707235, 104707386, 104715688, 104717898, 104719470, 104719564, 104722613, 104726939, 104731077, 104736944, 104737090, 104741019, 104793882, 109124726.

[Adenine ribonucleotide biosynthesis, IMP => ADP,ATP (module M00049, complete in this genome)]
Step 1: IMP <=> N6-(1,2-Dicarboxyethyl)-AMP. GTP + IMP + L-Aspartate <=> GDP + Orthophosphate + N6-(1,2-Dicarboxyethyl)-AMP (R01135, EC 6.3.4.4). Catalysed by adenylosuccinate synthase: 104712437, 104781669, 104792050.
Step 2: N6-(1,2-Dicarboxyethyl)-AMP <=> AMP. N6-(1,2-Dicarboxyethyl)-AMP <=> Fumarate + AMP (R01083, EC 4.3.2.2). Catalysed by adenylosuccinate lyase: 104718473, 104723219, 104729055, 104773339.
Step 3: AMP <=> ADP. ATP + AMP <=> 2 ADP (R00127, EC 2.7.4.3). Catalysed by adenylate kinase: 104719239, 104719432, 104722507, 104725123, 104725550, 104726946, 104732505, 104741137, 104760773, 104761030, 104762478, 104763710, 104773507, 104782148, 104782381, 104785516, 104785788, 104792512, 104792745, 109124657; adenylate kinase: 104726625, 104737732, 104762141.
Step 4: ADP <=> ATP. ATP + NDP <=> ADP + Nucleoside triphosphate (R00331, EC 2.7.4.6). Catalysed by nucleoside-diphosphate kinase: 104707235, 104707386, 104715688, 104717898, 104719470, 104719564, 104722613, 104726939, 104731077, 104736944, 104737090, 104741019, 104793882, 109124726.

[Abscisic acid biosynthesis, plants, 9'-cis-neoxanthin/9-cis-violaxanthin => abscisic acid (module M00372, complete in this genome)]
Step 1: 9'-cis-Neoxanthin <=> Xanthoxin. 9'-cis-Neoxanthin + Oxygen <=> Xanthoxin + C25-Allenic-apo-aldehyde (R06952, EC 1.13.11.51). Catalysed by 9-cis-epoxycarotenoid dioxygenase: 104702627, 104713522, 104718398, 104718488, 104723131, 104723233, 104731647, 104741600, 104745720, 104746918, 104751736, 104757352, 104765261, 104766316, 104777036, 104779242, 104792977.
Step 2: New starting compound: 9-cis-Violaxanthin <=> Xanthoxin. 9-cis-Violaxanthin + Oxygen <=> Xanthoxin + C25-Epoxy-apo-aldehyde (R06953, EC 1.13.11.51). Catalysed by 9-cis-epoxycarotenoid dioxygenase: 104702627, 104713522, 104718398, 104718488, 104723131, 104723233, 104731647, 104741600, 104745720, 104746918, 104751736, 104757352, 104765261, 104766316, 104777036, 104779242, 104792977.
Step 3: Xanthoxin <=> Abscisic aldehyde. Xanthoxin + NAD+ <=> Abscisic aldehyde + NADH + H+ (R06954, EC 1.1.1.288). Catalysed by xanthoxin dehydrogenase: 104758555, 104778156.
Step 4: Abscisic aldehyde <=> Abscisate. Abscisic aldehyde + H2O + Oxygen <=> Abscisate + Hydrogen peroxide (R06957, EC 1.2.3.14). Catalysed by abscisic-aldehyde oxidase: 104703540, 104752615, 104787012.

[Sphingosine biosynthesis (module M00099, complete in this genome)]
Step 1: Palmitoyl-CoA <=> 3-Dehydrosphinganine. Palmitoyl-CoA + L-Serine <=> 3-Dehydrosphinganine + CoA + CO2 (R01281, EC 2.3.1.50). Catalysed by serine palmitoyltransferase: 104706665, 104711374, 104716488, 104721127, 104729537, 104736382, 104770728, 104780698, 104791099.
Step 2: 3-Dehydrosphinganine <=> Sphinganine. Reaction R02978. No gene is listed for this step.
Step 3: Sphinganine <=> Dihydroceramide. Acyl-CoA + Sphinganine <=> CoA + Dihydroceramide (R06517, EC 2.3.1.291). Catalysed by ceramide synthase: 104742498, 104746311, 104758311, 104759882, 104765789, 104777883, 109124739.
Step 4: Dihydroceramide <=> N-Acylsphingosine. Dihydroceramide + 2 Ferrocytochrome b5 + Oxygen + 2 H+ <=> N-Acylsphingosine + 2 Ferricytochrome b5 + 2 H2O (R06519, EC 1.14.19.17). Catalysed by sphingolipid 4-desaturase/C4-monooxygenase: 104707649.
Step 5: N-Acylsphingosine <=> Sphingosine. N-Acylsphingosine + H2O <=> Fatty acid + Sphingosine (R01494, EC 3.5.1.23). Catalysed by neutral ceramidase: 104754905, 104763562, 104765409, 104782234, 104785676, 104792596.

[C4-dicarboxylic acid cycle, NADP - malic enzyme type (module M00172, complete in this genome)]
Step 1: Phosphoenolpyruvate <=> Oxaloacetate. Reaction R00345 (104699409, 104742851, 104743532, 104745776, 104750713, 104750720, 104756949, 104758678, 104767516, 104776677, 104778268, 104779660, 104785107, 104787928), as in step 1 of module M00171.
Step 2: Oxaloacetate <=> (S)-Malate. (S)-Malate + NADP+ <=> Oxaloacetate + NADPH + H+ (R00343, EC 1.1.1.82). Catalysed by malate dehydrogenase (NADP+): 104726404, 104735427, 104761929.
Step 3: (S)-Malate <=> Pyruvate + CO2. (S)-Malate + NADP+ <=> Pyruvate + CO2 + NADPH + H+ (R00216, EC 1.1.1.40). Catalysed by malate dehydrogenase (oxaloacetate-decarboxylating)(NADP+): 104702396, 104703472, 104705434, 104714412, 104735179, 104736612, 104747904, 104752560, 104766849, 104769401, 104771064.
Step 4: Pyruvate <=> Phosphoenolpyruvate. Reaction R00206 (104718428, 104718852, 104723606), as in step 8 of module M00171.

[Glycine cleavage system (module M00621, complete in this genome)]
Step 1: Glycine + Lipoylprotein <=> [Protein]-S8-aminomethyldihydrolipoyllysine + CO2 (R03425, EC 1.4.4.2). Catalysed by glycine cleavage system P protein (glycine dehydrogenase): 104703135, 104714074, 104716864, 104721517, 104733159, 104752244.
Step 2: [Protein]-S8-aminomethyldihydrolipoyllysine + Tetrahydrofolate <=> Dihydrolipoylprotein + 5,10-Methylenetetrahydrofolate + Ammonia (R04125, EC 2.1.2.10). Catalysed by glycine cleavage system T protein (aminomethyltransferase): 104739832, 104755441, 104770626.
Step 3: Dihydrolipoylprotein <=> Lipoylprotein. Dihydrolipoylprotein + NAD+ <=> Lipoylprotein + NADH + H+ (R03815, EC 1.8.1.4). Catalysed by dihydrolipoyl dehydrogenase: 104718761, 104732009, 104742309, 104746038, 104746068, MTLPD1, 104765540, 104765571, 104777716, 104781785, 104782055.
Step 4: From the substrate of step 2: Glycine + Tetrahydrofolate <=> Ammonia + 5,10-Methylenetetrahydrofolate. Reaction R01221 (104703135, 104714074, 104716864, 104721517, 104733159, 104752244, 104718761, 104732009, 104742309, 104746038, 104746068, MTLPD1, 104765540, 104765571, 104777716, 104781785, 104782055, 104739832, 104755441, 104770626, 104706196, 104735938, 104741846, 104757616, 104770223, 104777278, 104781911, 104781940, 104786017, 104786041, 104792264, 104792293), as in step 10 of module M00532.

[Leucine biosynthesis, 2-oxoisovalerate => 2-oxoisocaproate (module M00432, complete in this genome)]
Step 1: 3-Methyl-2-oxobutanoic acid + Acetyl-CoA <=> alpha-Isopropylmalate. alpha-Isopropylmalate + CoA <=> Acetyl-CoA + 3-Methyl-2-oxobutanoic acid + H2O (R01213, EC 2.3.3.13). Catalysed by 2-isopropylmalate synthase: 104702109, 104713032, 104740546, 104751274, 104756189, 104775966.
Step 2: alpha-Isopropylmalate => (2R,3S)-3-Isopropylmalate. alpha-Isopropylmalate <=> 2-Isopropylmaleate + H2O (R03968, EC 4.2.1.33). Catalysed by 3-isopropylmalate/(R)-2-methylmalate dehydratase large subunit: 104719113, 104723857, 104732372; 3-isopropylmalate/(R)-2-methylmalate dehydratase small subunit: 104781804, 104782824, 104785047, 104788134, 104793240; 3-isopropylmalate/methylthioalkylmalate dehydratase small subunit: 104781808, 104782825, 104785046, 104788127, 104792177, 104793241. Then: (2R,3S)-3-Isopropylmalate <=> 2-Isopropylmaleate + H2O (R04001, EC 4.2.1.33). Catalysed by 3-isopropylmalate/(R)-2-methylmalate dehydratase large subunit: 104719113, 104723857, 104732372; 3-isopropylmalate/(R)-2-methylmalate dehydratase small subunit: 104781804, 104782824, 104785047, 104788134, 104793240; 3-isopropylmalate/methylthioalkylmalate dehydratase small subunit: 104781808, 104782825, 104785046, 104788127, 104792177, 104793241.
Step 3: (2R,3S)-3-Isopropylmalate <=> 4-Methyl-2-oxopentanoate. (2R,3S)-3-Isopropylmalate + NAD+ <=> (2S)-2-Isopropyl-3-oxosuccinate + NADH + H+ (R04426, EC 1.1.1.85). Catalysed by 3-isopropylmalate dehydrogenase: 104703063, 104708352, 104713996, 104734767, 104752167; 3-isopropylmalate/methylthioalkylmalate dehydrogenase: 104735438, 104769651. Then: 4-Methyl-2-oxopentanoate + CO2 <=> (2S)-2-Isopropyl-3-oxosuccinate (R01652). Non-enzymatic.

[Fatty acid biosynthesis, initiation (module M00082, complete in this genome)]
Step 1: Acetyl-CoA <=> Malonyl-CoA. ATP + Acetyl-CoA + HCO3- <=> ADP + Orthophosphate + Malonyl-CoA (R00742, EC 6.4.1.2). Catalysed by acetyl-CoA carboxylase, biotin carboxylase subunit: 104719249, 104723974, 104732516; acetyl-CoA carboxylase carboxyl transferase subunit alpha: 104782238, 104785673, 104792599; acetyl-CoA carboxylase carboxyl transferase subunit beta: accD (26971433); acetyl-CoA carboxylase biotin carboxyl carrier protein: 104705832, 104705931, 104735573, 104735668, 104738009, 104769797, 104769913; acetyl-CoA carboxylase / biotin carboxylase 1: 104742086, 104777495, 104777496, 104789439, 104789441.
Step 2: Malonyl-CoA <=> Malonyl-[acyl-carrier protein]. Malonyl-CoA + Acyl-carrier protein <=> CoA + Malonyl-[acyl-carrier protein] (R01626, EC 2.3.1.39). Catalysed by [acyl-carrier-protein] S-malonyltransferase: 104700469.
Step 3: From the substrate of step 1: Acetyl-CoA <=> Acetyl-[acyl-carrier protein]. Reaction R01624. No gene is listed for this step.
Step 4: Acetyl-[acyl-carrier protein] + Malonyl-[acyl-carrier protein] <=> Acetoacetyl-[acp]. Reaction R04355 (104740622), as in step 1 of module M00083.
* Alternative to steps 3-4: Acetyl-CoA + Malonyl-[acyl-carrier protein] <=> Acetoacetyl-[acp]. Acetyl-CoA + Malonyl-[acyl-carrier protein] <=> Acetoacetyl-[acp] + CoA + CO2 (R10707, EC 2.3.1.180). Catalysed by 3-oxoacyl-[acyl-carrier-protein] synthase III: 104703873, 104714599, 104752919.

[Triacylglycerol biosynthesis (module M00089, complete in this genome)]
Step 1: sn-Glycerol 3-phosphate <=> 1-Acyl-sn-glycerol 3-phosphate. sn-Glycerol 3-phosphate + Acyl-CoA <=> 1-Acyl-sn-glycerol 3-phosphate + CoA (R00851, EC 2.3.1.15). Catalysed by glycerol-3-phosphate O-acyltransferase 3/4: 104726649; glycerol-3-phosphate acyltransferase: 104705302, 104707911, 104708504, 104711910, 104713526, 104734612, 104737590, 104737735, 104738637, 104738720, 104745336, 104745343, 104754209, 104754311, 104754807, 104758817, 104759725, 104764417, 104764883, 104764893, 104768801, 104772078, 104772833, 104782244, 104785665, 104792606.
Step 2: 1-Acyl-sn-glycerol 3-phosphate <=> Phosphatidate. Phosphatidate + CoA <=> 1-Acyl-sn-glycerol 3-phosphate + Acyl-CoA (R02241, EC 2.3.1.51). Catalysed by 1-acyl-sn-glycerol-3-phosphate acyltransferase: 104717134, 104721787, 104730253; lysocardiolipin and lysophospholipid acyltransferase: 104746269, 104751371, 104783830; lysophospholipid acyltransferase: LPLAT2 (104752970), 104771589; lysophosphatidic acid acyltransferase / lysophosphatidylinositol acyltransferase: 104742641, 104758422; TAG lipase / steryl ester hydrolase / phospholipase A2 / LPA acyltransferase: 104708721, 104712383, 104734421, 104768592, 104781618, 104792005.
Step 3: Phosphatidate <=> 1,2-Diacyl-sn-glycerol. Phosphatidate + H2O <=> 1,2-Diacyl-sn-glycerol + Orthophosphate (R02239, EC 3.1.3.4). Catalysed by phosphatidate phosphatase LPIN: 104725190, 104745127, 104753489, 104760673, 104764654, 104771426.
Step 4: 1,2-Diacyl-sn-glycerol <=> Triacylglycerol. Triacylglycerol + CoA <=> 1,2-Diacyl-sn-glycerol + Acyl-CoA (R02251, EC 2.3.1.20). Catalysed by diacylglycerol O-acyltransferase 2, plant: 104711698, 104780989; diacylglycerol O-acyltransferase 3, plant: 104742342, 104758128, 104777745; diacylglycerol/phytol O-acyltransferase: 104700983, 104710493, 104710495, 104710498, 104710499, 104719783, 104719785, 104724485, 104724486, 104732682, 104732687, 104750280, 104773487, 104779900, 104779903, 104779906, 104787333, 104790321, 104790323, 104790325.

[UDP-GlcNAc biosynthesis, eukaryotes, Fru-6P => UDP-GlcNAc (module M00892, complete in this genome)]
Step 1: D-Fructose 6-phosphate <=> D-Glucosamine 6-phosphate. L-Glutamine + D-Fructose 6-phosphate <=> L-Glutamate + D-Glucosamine 6-phosphate (R00768, EC 2.6.1.16). Catalysed by glutamine---fructose-6-phosphate transaminase (isomerizing): 104746935, 104766329, 104789192.
Step 2: D-Glucosamine 6-phosphate <=> N-Acetyl-D-glucosamine 6-phosphate. Acetyl-CoA + D-Glucosamine 6-phosphate <=> CoA + N-Acetyl-D-glucosamine 6-phosphate (R02058, EC 2.3.1.4). Catalysed by glucosamine-phosphate N-acetyltransferase: 104705858, 104735599, 104769821.
Step 3: N-Acetyl-D-glucosamine 6-phosphate <=> N-Acetyl-alpha-D-glucosamine 1-phosphate (R08193, EC 5.4.2.3). Catalysed by phosphoacetylglucosamine mutase: 104706112, 104738031, 104770132.
Step 4: N-Acetyl-alpha-D-glucosamine 1-phosphate <=> UDP-N-acetyl-alpha-D-glucosamine. UTP + N-Acetyl-alpha-D-glucosamine 1-phosphate <=> Diphosphate + UDP-N-acetyl-alpha-D-glucosamine (R00416, EC 2.7.7.23). Catalysed by UDP-N-acetylglucosamine/UDP-N-acetylgalactosamine diphosphorylase: 104741712, 104757500, 104777145, 104781900, 104786051, 104792257.

[Phenylalanine biosynthesis, chorismate => arogenate => phenylalanine (module M00910, complete in this genome)]
Step 1: Chorismate <=> Prephenate (R01715, EC 5.4.99.5). Catalysed by chorismate mutase: 104701567, 104705354, 104710769, CM2 (104735100), 104750771, 104769299, 104780104, 104787996, 104790557.
Step 2: Prephenate <=> L-Arogenate. Oxaloacetate + L-Arogenate <=> L-Aspartate + Prephenate (R01731, EC 2.6.1.78). Catalysed by bifunctional aspartate aminotransferase and glutamate/aspartate-prephenate aminotransferase: 104713666, 104751865, 109124540. Alternatively: L-Arogenate + 2-Oxoglutarate <=> Prephenate + L-Glutamate (R07276, EC 2.6.1.79). Catalysed by bifunctional aspartate aminotransferase and glutamate/aspartate-prephenate aminotransferase: 104713666, 104751865, 109124540.
Step 3: L-Arogenate <=> L-Phenylalanine. L-Arogenate <=> L-Phenylalanine + H2O + CO2 (R00691, EC 4.2.1.51, 4.2.1.91). Catalysed by arogenate/prephenate dehydratase: 104703596, 104752678, 104755004.

[Proline metabolism (module M00972, complete in this genome)]
Step 1: L-Ornithine <=> L-Glutamate 5-semialdehyde. L-Ornithine + 2-Oxoglutarate <=> L-Glutamate 5-semialdehyde + L-Glutamate (R00667, EC 2.6.1.13). Catalysed by ornithine--oxo-acid transaminase: 104724769, 104760282, 104771879.
Step 2: L-Glutamate 5-semialdehyde <=> (S)-1-Pyrroline-5-carboxylate. L-Glutamate 5-semialdehyde <=> (S)-1-Pyrroline-5-carboxylate + H2O (R03314). Non-enzymatic.
Step 3: (S)-1-Pyrroline-5-carboxylate <=> L-Proline. L-Proline + NAD+ <=> (S)-1-Pyrroline-5-carboxylate + NADH + H+ (R01248, EC 1.5.1.2). Catalysed by pyrroline-5-carboxylate reductase: 104705758, 104735501, 104769720. Alternatively: L-Proline + NADP+ <=> (S)-1-Pyrroline-5-carboxylate + NADPH + H+ (R01251, EC 1.5.1.2). Catalysed by pyrroline-5-carboxylate reductase: 104705758, 104735501, 104769720.
Step 4: L-Proline <=> (S)-1-Pyrroline-5-carboxylate. L-Proline + Quinone <=> (S)-1-Pyrroline-5-carboxylate + Hydroquinone (R01253, EC 1.5.5.2). Catalysed by proline dehydrogenase: 104719536, 104720592, 104724226, 104732966, 104773022, 104773171, 104790609.

[Thiamine salvage pathway, HMP/HET => TMP (module M00899, complete in this genome)]
Step 1: 5-(2-Hydroxyethyl)-4-methylthiazole <=> 4-Methyl-5-(2-phosphooxyethyl)thiazole. ATP + 5-(2-Hydroxyethyl)-4-methylthiazole <=> ADP + 4-Methyl-5-(2-phosphooxyethyl)thiazole (R04448, EC 2.7.1.50). Catalysed by hydroxyethylthiazole kinase: 104746945, 104766337.
Step 2: New starting compound: 4-Amino-5-hydroxymethyl-2-methylpyrimidine <=> 4-Amino-2-methyl-5-(phosphooxymethyl)pyrimidine. ATP + 4-Amino-5-hydroxymethyl-2-methylpyrimidine <=> ADP + 4-Amino-2-methyl-5-(phosphooxymethyl)pyrimidine (R03471, EC 2.7.1.49). Catalysed by hydroxymethylpyrimidine kinase / phosphomethylpyrimidine kinase / thiamine-phosphate diphosphorylase: 104741005, 104756650.
Step 3: 4-Amino-2-methyl-5-(phosphooxymethyl)pyrimidine <=> 4-Amino-5-hydroxymethyl-2-methylpyrimidine diphosphate. Reaction R04509 (104741005, 104756650), as in step 4 of module M00897.
Step 4: 4-Amino-5-hydroxymethyl-2-methylpyrimidine diphosphate + 4-Methyl-5-(2-phosphooxyethyl)thiazole <=> Thiamin monophosphate. 4-Amino-5-hydroxymethyl-2-methylpyrimidine diphosphate + 4-Methyl-5-(2-phosphooxyethyl)thiazole <=> Diphosphate + Thiamin monophosphate (R03223, EC 2.5.1.3). Catalysed by hydroxymethylpyrimidine kinase / phosphomethylpyrimidine kinase / thiamine-phosphate diphosphorylase: 104741005, 104756650.

[Lutein biosynthesis, plants, lycopene => lutein (module M01040, complete in this genome)]
Step 1: Lycopene <=> delta-Carotene (R06963, EC 5.5.1.18). Catalysed by lycopene epsilon-cyclase: 104733913, 104761775, 109124564.
Step 2: delta-Carotene <=> alpha-Carotene (R06962, EC 5.5.1.19). Catalysed by lycopene beta-cyclase: 104745202, 104760303, LYC (104764729).
Step 3: alpha-Carotene <=> Zeinoxanthin. alpha-Carotene + 2 Reduced ferredoxin + H+ + Oxygen <=> Zeinoxanthin + 2 Oxidized ferredoxin + H2O (R07530, EC 1.14.15.24, 1.14.-.-). Catalysed by beta-carotene 3-hydroxylase: 104717685, 104722390, 104725769, 104727661, 104730850, 104761269; beta-ring hydroxylase: 104757544, 104777209, 109124772.
Step 4: Zeinoxanthin <=> Lutein. Zeinoxanthin + [Reduced NADPH---hemoprotein reductase] + Oxygen <=> Lutein + [Oxidized NADPH---hemoprotein reductase] + H2O (R07531, EC 1.14.14.158). Catalysed by carotenoid epsilon hydroxylase: 104711869, 104781166, 104791575.

[Xanthophyll cycle (module M01046, complete in this genome)]
Step 1: Violaxanthin <=> Antheraxanthin. Violaxanthin + Ascorbate <=> Antheraxanthin + Dehydroascorbate + H2O (R07178, EC 1.23.5.1). Catalysed by violaxanthin de-epoxidase: 104739447, 104743187, 104755037, 104766742, 104778627.
Step 2: Antheraxanthin <=> Zeaxanthin. Antheraxanthin + Ascorbate <=> Zeaxanthin + Dehydroascorbate + H2O (R07179, EC 1.23.5.1). Catalysed by violaxanthin de-epoxidase: 104739447, 104743187, 104755037, 104766742, 104778627.
Step 3: Zeaxanthin <=> Antheraxanthin. Zeaxanthin + 2 Reduced ferredoxin + 2 H+ + Oxygen <=> Antheraxanthin + 2 Oxidized ferredoxin + H2O (R06946, EC 1.14.15.21). Catalysed by zeaxanthin epoxidase: 104727329, 104762863.
Step 4: Antheraxanthin <=> Violaxanthin. Antheraxanthin + 2 Reduced ferredoxin + 2 H+ + Oxygen <=> Violaxanthin + 2 Oxidized ferredoxin + H2O (R06947, EC 1.14.15.21). Catalysed by zeaxanthin epoxidase: 104727329, 104762863.

[Zeaxanthin biosynthesis, lycopene => beta-carotene => zeaxanthin (module M01045, complete in this genome)]
Step 1: Lycopene <=> gamma-Carotene (R05341, EC 5.5.1.19). Catalysed by lycopene beta-cyclase: 104745202, 104760303, LYC.
Step 2: gamma-Carotene <=> beta-Carotene (R03824, EC 5.5.1.19). Catalysed by lycopene beta-cyclase: 104745202, 104760303, LYC.
Step 3: beta-Carotene => beta-Cryptoxanthin. beta-Carotene + 2 Reduced ferredoxin + H+ + Oxygen <=> beta-Cryptoxanthin + 2 Oxidized ferredoxin + H2O (R07558, EC 1.14.15.24, 1.14.-.-). Catalysed by beta-carotene 3-hydroxylase: 104717685, 104722390, 104725769, 104727661, 104730850, 104761269; beta-ring hydroxylase: 104757544, 104777209, 109124772.
Step 4: beta-Cryptoxanthin => Zeaxanthin. beta-Cryptoxanthin + 2 Reduced ferredoxin + H+ + Oxygen <=> Zeaxanthin + 2 Oxidized ferredoxin + H2O (R07559, EC 1.14.15.24, 1.14.-.-). Catalysed by beta-carotene 3-hydroxylase: 104717685, 104722390, 104725769, 104727661, 104730850, 104761269; beta-ring hydroxylase: 104757544, 104777209, 109124772.

[Serine biosynthesis, glycerate-3P => serine (module M00020, complete in this genome)]
Step 1: 3-Phospho-D-glycerate <=> 3-Phosphonooxypyruvate. 3-Phospho-D-glycerate + NAD+ <=> 3-Phosphonooxypyruvate + NADH + H+ (R01513, EC 1.1.1.95). Catalysed by D-3-phosphoglycerate dehydrogenase / 2-oxoglutarate reductase: 104716726, 104717472, 104721385, 104722161, 104729812, 104733263, 104740471, 104746336, 104756107, 104765815, 104775887, 104784453.
Step 2: 3-Phosphonooxypyruvate <=> O-Phospho-L-serine. O-Phospho-L-serine + 2-Oxoglutarate <=> 3-Phosphonooxypyruvate + L-Glutamate (R04173, EC 2.6.1.52). Catalysed by phosphoserine aminotransferase: 104716566, 104721214, 104729639, 104747586, 104790694.
Step 3: O-Phospho-L-serine <=> L-Serine. O-Phospho-L-serine + H2O <=> L-Serine + Orthophosphate (R00582, EC 3.1.3.3). Catalysed by phosphoserine phosphatase: 104740561, 104756204, 104775982.
